MetaCyc:L-isoleucine biosynthesis I (from threonine) in an organism or community that the file does not name
Subsystem of Model Exported from COBRA Toolbox (emilpaulitz/PCM), a genome-scale metabolic model of an organism or community that the file does not name. It holds 3 reactions and 3 genes.

1. L-Isoleucine:2-oxoglutarate aminotransferase (R02199), EC 2.6.1.42
   alpha-Ketoglutarate, 2-Oxoglutarate + H+, proton + L-Isoleucine <=> Glutamate + (S)-3-Methyl-2-oxopentanoic acid  (chloroplast)
   Genes: ATSah_0_3G45070

2. (R)-2,3-Dihydroxy-3-methylpentanoate hydro-lyase (R05070), EC 4.2.1.9
   (R)-2,3-Dihydroxy-3-methylpentanoate => H2O, water + (S)-3-Methyl-2-oxopentanoic acid  (chloroplast)
   Genes: ATSah_0_3G33370

3. pyruvate:2-oxobutanoate acetaldehydetransferase (decarboxylating) (R08648), EC 2.2.1.6
   Pyruvate + 2 H+, proton + 2-Oxobutanoate => CO2, carbon dioxide + (S)-2-Aceto-2-hydroxybutanoate  (chloroplast)
   Genes: ATSah_0_3G44010